Chlorocyclohexane and chlorobenzene degradation in Campylobacter rectus
Subsystem of 203.100 (emmamglass/PATHGENN), a genome-scale metabolic model of Campylobacter rectus. It holds 5 reactions and 3 genes.
The model file names no subsystems; reactions are grouped by the subsystem or pathway that their identifiers have in BiGG, VMH, KEGG or MetaCyc, so a group may be only a fragment of its pathway.
Identifiers like llu:AKJ09_01258 are KEGG genes, often of other species, which seem to stand in for this genome's matching genes.

1. 4-carboxymethylenebut-2-en-4-olide lactonohydrolase, EC 3.1.1.45
   trans-4-Carboxymethylenebut-2-en-4-olide + H2O ⇌ Maleylacetate + H+  (cytosol)
   Genes: llu:AKJ09_01258 or crx:CRECT_1630 or xba:C7S18_18470

2. 4-Carboxymethylenebut-2-en-4-olide lactonohydrolase, EC 3.1.1.45
   4-Carboxymethylenebut-2-en-4-olide + H2O ⇌ H+ + Maleylacetate  (cytosol)
   Genes: llu:AKJ09_01258 or crx:CRECT_1630 or xba:C7S18_18470

3. 4-carboxymethylenebut-2-en-4-olide lactonohydrolase, EC 3.1.1.45
   2,5-Dichloro-carboxymethylenebut-2-en-4-olide + H2O → 2,5-Dichloro-4-oxohex-2-enedioate + H+  (cytosol)
   Genes: llu:AKJ09_01258 or crx:CRECT_1630 or xba:C7S18_18470

4. 2,3,5-trichlorodienelactone lactonohydrolase, EC 3.1.1.45
   2,3,5-Trichlorodienelactone + H2O → 2,3,5-Trichloromaleylacetate + H+  (cytosol)
   Genes: llu:AKJ09_01258 or crx:CRECT_1630 or xba:C7S18_18470

5. Protoanemonin lactonohydrolase, EC 3.1.1.45
   Protoanemonin + H2O ⇌ cis-Acetylacrylate + H+  (cytosol)
   Genes: llu:AKJ09_01258 or crx:CRECT_1630 or xba:C7S18_18470

Genes: llu:AKJ09_01258, crx:CRECT_1630, xba:C7S18_18470